Pathway: Peptidoglycan biosynthesis - Mycobacterium tuberculosis variant microti
KEGG pathway mmic00550
Organism: Mycobacterium tuberculosis variant microti (Prokaryotes > Bacteria > Actinomycetota > Mycobacterium)
The steps and any description are KEGG's general ones. This genome's genes are matched to them by orthology.
Class: Metabolism > Glycan biosynthesis and metabolism

Peptidoglycan is a macromolecule made of long aminosugar strands cross-linked by short peptides. It forms the cell wall in bacteria surrounding the cytoplasmic membrane. The glycan strands are typically comprised of repeating N-acetylglucosamine (GlcNAc) and N-acetylmuramic acid (MurNAc) disaccharides. Each MurNAc is linked to a peptide of three to five amino acid residues. Disaccharide subunits are first assembled on the cytoplasmic side of the bacterial membrane on a polyisoprenoid anchor (lipid I and II). Polymerization of disaccharide subunits by transglycosylases and cross-linking of glycan strands by transpeptidases occur on the other side of the membrane. Bacterial cell wall biosynthesis inhibitors form a major class of antibiotics.

## Reactions
UDP-N-acetyl-alpha-D-glucosamine => UDP-N-acetyl-3-(1-carboxyvinyl)-D-glucosamine. Phosphoenolpyruvate + UDP-N-acetyl-alpha-D-glucosamine <=> UDP-N-acetyl-3-(1-carboxyvinyl)-D-glucosamine + Orthophosphate (R00660, EC 2.5.1.7). Catalysed by UDP-N-acetylglucosamine 1-carboxyvinyltransferase: RN08_1472.
UDP-N-acetyl-3-(1-carboxyvinyl)-D-glucosamine => UDP-N-acetylmuramate. UDP-N-acetylmuramate + NAD+ <=> UDP-N-acetyl-3-(1-carboxyvinyl)-D-glucosamine + NADH + H+ (R03191, EC 1.3.1.98). Catalysed by UDP-N-acetylmuramate dehydrogenase: RN08_0536.
UDP-N-acetylmuramate => UDP-N-acetylmuramoyl-L-alanine. ATP + UDP-N-acetylmuramate + L-Alanine <=> ADP + Orthophosphate + UDP-N-acetylmuramoyl-L-alanine (R03193, EC 6.3.2.8). Catalysed by UDP-N-acetylmuramate--alanine ligase: RN08_2387.
UDP-N-acetylmuramoyl-L-alanine => UDP-N-acetylmuramoyl-L-alanyl-D-glutamate. ATP + UDP-N-acetylmuramoyl-L-alanine + D-Glutamate <=> ADP + Orthophosphate + UDP-N-acetylmuramoyl-L-alanyl-D-glutamate (R02783, EC 6.3.2.9). Catalysed by UDP-N-acetylmuramoylalanine--D-glutamate ligase: RN08_2390.
UDP-N-acetylmuramoyl-L-alanyl-gamma-D-glutamyl-L-lysine + D-Alanyl-D-alanine => UDPMurNAc(oyl-L-Ala-D-gamma-Glu-L-Lys-D-Ala-D-Ala). ATP + UDP-N-acetylmuramoyl-L-alanyl-gamma-D-glutamyl-L-lysine + D-Alanyl-D-alanine <=> ADP + Orthophosphate + UDPMurNAc(oyl-L-Ala-D-gamma-Glu-L-Lys-D-Ala-D-Ala) (R04573, EC 6.3.2.10). Catalysed by UDP-N-acetylmuramoyl-tripeptide--D-alanyl-D-alanine ligase: RN08_2393.
UDPMurNAc(oyl-L-Ala-D-gamma-Glu-L-Lys-D-Ala-D-Ala) + di-trans,poly-cis-Undecaprenyl phosphate => MurAc(oyl-L-Ala-D-gamma-Glu-L-Lys-D-Ala-D-Ala)-diphospho-undecaprenol. UDPMurNAc(oyl-L-Ala-D-gamma-Glu-L-Lys-D-Ala-D-Ala) + di-trans,poly-cis-Undecaprenyl phosphate <=> UMP + MurAc(oyl-L-Ala-D-gamma-Glu-L-Lys-D-Ala-D-Ala)-diphospho-undecaprenol (R05629, EC 2.7.8.13). Catalysed by phospho-N-acetylmuramoyl-pentapeptide-transferase: RN08_2392.
MurAc(oyl-L-Ala-D-gamma-Glu-L-Lys-D-Ala-D-Ala)-diphospho-undecaprenol => Undecaprenyl-diphospho-N-acetylmuramoyl-(N-acetylglucosamine)-L-alanyl-gamma-D-glutamyl-L-lysyl-D-alanyl-D-alanine. MurAc(oyl-L-Ala-D-gamma-Glu-L-Lys-D-Ala-D-Ala)-diphospho-undecaprenol + UDP-N-acetyl-alpha-D-glucosamine <=> Undecaprenyl-diphospho-N-acetylmuramoyl-(N-acetylglucosamine)-L-alanyl-gamma-D-glutamyl-L-lysyl-D-alanyl-D-alanine + UDP (R05662, EC 2.4.1.227). Catalysed by UDP-N-acetylglucosamine--N-acetylmuramyl-(pentapeptide) pyrophosphoryl-undecaprenol N-acetylglucosamine transferase: RN08_2388.
Undecaprenyl-diphospho-N-acetylmuramoyl-(N-acetylglucosamine)-L-alanyl-gamma-D-glutamyl-L-lysyl-D-alanyl-D-alanine => Undecaprenyl-diphospho-N-acetylmuramoyl-(N-acetylglucosamine)-L-alanyl-D-isoglutaminyl-L-lysyl-D-alanyl-D-alanine. ATP + Undecaprenyl-diphospho-N-acetylmuramoyl-(N-acetylglucosamine)-L-alanyl-gamma-D-glutamyl-L-lysyl-D-alanyl-D-alanine + Ammonia <=> ADP + Orthophosphate + Undecaprenyl-diphospho-N-acetylmuramoyl-(N-acetylglucosamine)-L-alanyl-D-isoglutaminyl-L-lysyl-D-alanyl-D-alanine (R05030, EC 6.3.5.13). Catalysed by lipid II isoglutaminyl synthase (glutamine-hydrolysing): RN08_4095; lipid II isoglutaminyl synthase (glutamine-hydrolysing): RN08_4094.
UDP-N-acetylmuramoyl-L-alanyl-D-glutamate => UDP-N-acetylmuramoyl-L-alanyl-gamma-D-glutamyl-meso-2,6-diaminopimelate. ATP + UDP-N-acetylmuramoyl-L-alanyl-D-glutamate + meso-2,6-Diaminoheptanedioate <=> ADP + Orthophosphate + UDP-N-acetylmuramoyl-L-alanyl-gamma-D-glutamyl-meso-2,6-diaminopimelate (R02788, EC 6.3.2.13). Catalysed by UDP-N-acetylmuramoyl-L-alanyl-D-glutamate--2,6-diaminopimelate ligase: RN08_2394.
UDP-N-acetylmuramoyl-L-alanyl-gamma-D-glutamyl-meso-2,6-diaminopimelate + D-Alanyl-D-alanine => UDP-N-acetylmuramoyl-L-alanyl-D-glutamyl-6-carboxy-L-lysyl-D-alanyl-D-alanine. ATP + UDP-N-acetylmuramoyl-L-alanyl-gamma-D-glutamyl-meso-2,6-diaminopimelate + D-Alanyl-D-alanine <=> ADP + Orthophosphate + UDP-N-acetylmuramoyl-L-alanyl-D-glutamyl-6-carboxy-L-lysyl-D-alanyl-D-alanine (R04617, EC 6.3.2.10). Catalysed by UDP-N-acetylmuramoyl-tripeptide--D-alanyl-D-alanine ligase: RN08_2393.
UDP-N-acetylmuramoyl-L-alanyl-D-glutamyl-6-carboxy-L-lysyl-D-alanyl-D-alanine + di-trans,poly-cis-Undecaprenyl phosphate => Undecaprenyl-diphospho-N-acetylmuramoyl-L-alanyl-D-glutamyl-meso-2,6-diaminopimeloyl-D-alanyl-D-alanine. UDP-N-acetylmuramoyl-L-alanyl-D-glutamyl-6-carboxy-L-lysyl-D-alanyl-D-alanine + di-trans,poly-cis-Undecaprenyl phosphate <=> UMP + Undecaprenyl-diphospho-N-acetylmuramoyl-L-alanyl-D-glutamyl-meso-2,6-diaminopimeloyl-D-alanyl-D-alanine (R05630, EC 2.7.8.13). Catalysed by phospho-N-acetylmuramoyl-pentapeptide-transferase: RN08_2392.
Undecaprenyl-diphospho-N-acetylmuramoyl-L-alanyl-D-glutamyl-meso-2,6-diaminopimeloyl-D-alanyl-D-alanine => Undecaprenyl-diphospho-N-acetylmuramoyl-(N-acetylglucosamine)-L-alanyl-D-glutamyl-meso-2,6-diaminopimeloyl-D-alanyl-D-alanine. Undecaprenyl-diphospho-N-acetylmuramoyl-L-alanyl-D-glutamyl-meso-2,6-diaminopimeloyl-D-alanyl-D-alanine + UDP-N-acetyl-alpha-D-glucosamine <=> Undecaprenyl-diphospho-N-acetylmuramoyl-(N-acetylglucosamine)-L-alanyl-D-glutamyl-meso-2,6-diaminopimeloyl-D-alanyl-D-alanine + UDP (R05032, EC 2.4.1.227). Catalysed by UDP-N-acetylglucosamine--N-acetylmuramyl-(pentapeptide) pyrophosphoryl-undecaprenol N-acetylglucosamine transferase: RN08_2388.
UDP-N-acetyl-3-(1-carboxyvinyl)-D-glucosamine => UDP-N-acetylmuramate. UDP-N-acetylmuramate + NADP+ <=> UDP-N-acetyl-3-(1-carboxyvinyl)-D-glucosamine + NADPH + H+ (R03192, EC 1.3.1.98). Catalysed by UDP-N-acetylmuramate dehydrogenase: RN08_0536.
D-Alanine <=> D-Alanyl-D-alanine. ATP + 2 D-Alanine <=> ADP + Orthophosphate + D-Alanyl-D-alanine (R01150, EC 6.3.2.4). Catalysed by D-alanine-D-alanine ligase: RN08_3289.
di-trans,poly-cis-Undecaprenyl diphosphate => di-trans,poly-cis-Undecaprenyl phosphate. di-trans,poly-cis-Undecaprenyl diphosphate + H2O <=> di-trans,poly-cis-Undecaprenyl phosphate + Orthophosphate (R05627, EC 3.6.1.27). Catalysed by undecaprenyl-diphosphatase: RN08_2368.

## Other genes on the map
RN08_0022: cell division protein RodA [K03588; EC 2.4.99.28]
RN08_2389: lipid II flippase FtsW [K03588; EC 2.4.99.28]
RN08_2402: penicillin-binding membrane protein PbpB [K03587; EC 3.4.16.4]
RN08_0021: penicillin-binding protein PbpA [K05364]
RN08_3206: penicillin-binding protein DacB2 [K07258; EC 3.4.16.4]
RN08_3676: penicillin-binding protein DacB [K07258; EC 3.4.16.4]
RN08_4000: hypothetical protein [K07259; EC 3.4.16.4, 3.4.21.-]
